One subsystem of Escherichia coli str. K-12 substr. MG1655 (brsynth/rpExtractSink), a genome-scale metabolic model of Escherichia coli K-12: 9 reactions and 11 genes.
The model file names no subsystems; reactions are grouped by the subsystem or pathway that their identifiers have in BiGG, VMH, KEGG or MetaCyc, so a group may be only a fragment of its pathway.

1. R1D91677F, EC 1.4.1.13, 1.4.7.1, 3.5.1.2, 3.5.1.38, 4.3.3.6, 6.3.4.2, 6.3.5.2, 6.3.5.4, 6.3.5.5
   H2O + L-glutamine -> NH4(+) + L-glutamate  (cytoplasm)
   Genes: GLSA1_ECOLI or GLSA2_ECOLI or PABB_ECOLI

2. RAC97DA3F, EC 4.1.1.15
   H(+) + L-glutamate -> CO2 + 4-aminobutanoate  (cytoplasm)
   Genes: DCEA_ECOLI or DCEB_ECOLI

3. R835EDBFE, EC 2.6.1.19
   4-aminobutanoate + 2-oxoglutarate -> succinate semialdehyde + L-glutamate  (cytoplasm)
   Genes: GABT_ECOLI or PUUE_ECOLI

4. R6EF38510, EC 1.2.1.16, 1.2.1.79
   succinate semialdehyde + H2O + NADP(+) -> 2 H(+) + succinate + NADPH  (cytoplasm)
   Genes: GABD_ECOLI

5. RCD50B273, EC 1.2.1.16, 1.2.1.24
   succinate semialdehyde + H2O + NAD(+) -> 2 H(+) + NADH + succinate  (cytoplasm)

6. R266F0806, EC 3.1.3.74
   pyridoxal 5'-phosphate + H2O -> pyridoxal + phosphate  (cytoplasm)

7. R288ABFC2, EC 1.4.1.13, 1.4.7.1, 3.5.1.2, 3.5.1.38, 4.3.3.6, 6.3.4.2, 6.3.5.2, 6.3.5.4, 6.3.5.5
   H2O + L-glutamine -> NH4(+) + L-glutamate  (periplasmic space)
   Genes: ASPG2_ECOLI

8. R3E8AF7E7, EC 1.2.1.-, 1.2.1.19, 1.2.1.3
   H2O + 4-aminobutanal + NAD(+) -> 2 H(+) + NADH + 4-aminobutanoate  (cytoplasm)
   Genes: ABDH_ECOLI

9. RB068A67, EC 1.2.1.-
   gamma-glutamyl-gamma-aminobutyraldehyde + H2O + NADP(+) <-> 2 H(+) + 4-(gamma-L-glutamylamino)butanoate + NADPH  (cytoplasm)
   Genes: PUUC_ECOLI

Subsystem: seed:Gamma-aminobutyrate (GABA) shunt/Aminobutanal to Succinate semialdehyde